A KEGG organism pathway
Organism: Enterococcus faecium T110 (Prokaryotes > Bacteria > Bacilli > Enterococcus)
The steps and any description are KEGG's general ones. This genome's genes are matched to them by orthology.

Genes
  M395_01000: D-alanine--D-alanine ligase [K01921; EC 6.3.2.4]
  M395_01020: alanine racemase [K01775; EC 5.1.1.1]
  M395_01005: UDP-N-acetylmuramoylalanyl-D-glutamyl-2,6-diaminopimelate--D-alanyl-D-alanine ligase [K01929; EC 6.3.2.10]
  M395_06375: glutamate ligase [K01929; EC 6.3.2.10]
  M395_09435: phospho-N-acetylmuramoyl-pentapeptide-transferase [K01000; EC 2.7.8.13]
  M395_09425: UDP-diphospho-muramoylpentapeptide beta-N-acetylglucosaminyltransferase [K02563; EC 2.4.1.227]
  M395_07450: peptidase M15 [K07260; EC 3.4.17.14]

The pathway described above: Vancomycin resistance - Enterococcus faecium T110
KEGG pathway eft01502
Class: Human Diseases > Drug resistance: antimicrobial
